output_orthofinder_from_IAI1 (PaulineGHG/aucomana): ubiquinol-8 biosynthesis (eukaryotic)
Organism: an organism or community that the file does not name
3 reactions and 3 genes.

reaction | equation | compartment | EC | gene rule | PMID
2-octaprenyl-6-methoxyphenol hydroxylase, FAD/NAD(P)-binding | 2-methoxy-6-(all-trans-octaprenyl)phenol + dioxygen + NADPH + H+ => 2-methoxy-6-all trans-octaprenyl-1,4-benzoquinol + H2O + NADP+ | cytosol | - | EcHS_A3066 | -
2-octaprenyl-3-methyl-6-methoxy-1,4-benzoquinol oxygenase | 6-methoxy-3-methyl-2-all-trans-octaprenyl-1,4-benzoquinol + dioxygen + a reduced unknown two electron carrier => 3-demethylubiquinol-8 + H2O + an oxidized unknown electron carrier | cytosol | - | EcHS_A0709 | -
bifunctional 3-demethylubiquinone-9 3-methyltransferase and 2-octaprenyl-6-hydroxy phenol methylase | S-adenosyl-L-methionine + 3-demethylubiquinol-8 => H+ + ubiquinol-8 + S-adenosyl-L-homocysteine | cytosol | - | EcHS_A2372 | -